One subsystem of lane122s000601_bin.9.p (franciscozorrilla/soil_auxo), a genome-scale metabolic model of an organism or community that the file does not name: 21 reactions and 14 genes.
The model file names no subsystems; reactions are grouped by the subsystem or pathway that their identifiers have in BiGG, VMH, KEGG or MetaCyc, so a group may be only a fragment of its pathway.

- L-Aspartate + GTP + IMP -> N6-(1,2-Dicarboxyethyl)-AMP + GDP + 2 H+ + Phosphate in the cytosol. Adenylosuccinate synthase (EC 6.3.4.4), encoded by NODE_278_length_1969_cov_1_349366_1. Rhea 15753, 15754; KEGG R01135; MetaNetX MNXR95495.
- N6-(1,2-Dicarboxyethyl)-AMP <-> AMP + Fumarate in the cytosol. Adenylsuccinate lyase (EC 4.3.2.2), encoded by NODE_252_length_2106_cov_1_452932_1. Rhea 16853, 16854; KEGG R01083; MetaNetX MNXR95493.
- (S)-2-[5-Amino-1-(5-phospho-D-ribosyl)imidazole-4-carboxamido]succinate <-> 5-Amino-1-(5-Phospho-D-ribosyl)imidazole-4-carboxamide + Fumarate in the cytosol. Adenylosuccinate lyase (EC 4.3.2.2), encoded by NODE_252_length_2106_cov_1_452932_1. Rhea 23920, 23921; KEGG R04559; MetaNetX MNXR108966.
- 10-Formyltetrahydrofolate + 5-Amino-1-(5-Phospho-D-ribosyl)imidazole-4-carboxamide <-> 5-Formamido-1-(5-phospho-D-ribosyl)imidazole-4-carboxamide + 5,6,7,8-Tetrahydrofolate in the cytosol. Phosphoribosylaminoimidazolecarboxamide formyltransferase (EC 2.1.2.3), no gene assigned. Rhea 22192, 22193; KEGG R04560; MetaNetX MNXR95639.
- H2O + IMP <-> 5-Formamido-1-(5-phospho-D-ribosyl)imidazole-4-carboxamide in the cytosol. IMP cyclohydrolase (EC 2.1.2.3, 3.5.4.10), no gene assigned. Rhea 18445, 18446; KEGG R01127; MetaNetX MNXR100783.
- 10-Formyltetrahydrofolate + N1-(5-Phospho-D-ribosyl)glycinamide <-> N2-Formyl-N1-(5-phospho-D-ribosyl)glycinamide + H+ + 5,6,7,8-Tetrahydrofolate in the cytosol. Phosphoribosylglycinamide formyltransferase (EC 2.1.2.2), encoded by NODE_12_length_7176_cov_1_723764_3. Rhea 15053, 15054; KEGG R04325; MetaNetX MNXR99623.
- ATP + N2-Formyl-N1-(5-phospho-D-ribosyl)glycinamide + L-Glutamine + H2O -> ADP + 2-(Formamido)-N1-(5-phospho-D-ribosyl)acetamidine + L-Glutamate + 2 H+ + Phosphate in the cytosol. Phosphoribosylformylglycinamidine synthase (EC 6.3.5.3), encoded by NODE_216_length_2317_cov_0_852232_2. Rhea 17129, 17130; MetaNetX MNXR138721.
- ATP + 2-(Formamido)-N1-(5-phospho-D-ribosyl)acetamidine -> ADP + 5-amino-1-(5-phospho-D-ribosyl)imidazole + H+ + Phosphate in the cytosol. Phosphoribosylaminoimidazole synthase (EC 6.3.3.1), encoded by NODE_20_length_6179_cov_1_748115_2. Rhea 23032, 23033; MetaNetX MNXR138720.
- L-Aspartate + Carbamoyl phosphate -> N-Carbamoyl-L-aspartate + H+ + Phosphate in the cytosol. Aspartate carbamoyltransferase (EC 2.1.3.2), encoded by NODE_137_length_2983_cov_1_903648_1 or NODE_64_length_3961_cov_1_885685_2. Rhea 20013, 20014; KEGG R01397; MetaNetX MNXR96080.
- (S)-Dihydroorotate + H2O <-> N-Carbamoyl-L-aspartate + H+ in the cytosol. Dihydroorotase (EC 3.5.2.3), encoded by NODE_137_length_2983_cov_1_903648_1. Rhea 24296, 24297; KEGG R01993; MetaNetX MNXR97428.
- H2O + NAD+ + Uracil <-> Barbiturate + H+ + NADH in the cytosol. MNXR70450, no gene assigned.
- ATP + L-Glutamine + H2O + UTP -> ADP + CTP + L-Glutamate + 2 H+ + Phosphate in the cytosol. CTP synthase (glutamine) (EC 6.3.4.2), encoded by NODE_302_length_1884_cov_1_834532_1. Rhea 26426, 26427; KEGG R00573; MetaNetX MNXR96945.
- (S)-Dihydroorotate + Menaquinone 8 -> Menaquinol 8 + Orotate in the cytosol. Dihydroorotic acid (menaquinone-8), encoded by NODE_47_length_4608_cov_1_976385_3. Rhea 29199, 29200; MetaNetX MNXR97421.
- Orotidine 5'-phosphate + Diphosphate <-> Orotate + 5-Phospho-alpha-D-ribose 1-diphosphate in the cytosol. Orotate phosphoribosyltransferase (EC 2.4.2.10), no gene assigned. Rhea 10380, 10381; KEGG R01870; MetaNetX MNXR102231.
- L-Glutamine + H2O + 5-Phospho-alpha-D-ribose 1-diphosphate -> L-Glutamate + Diphosphate + 5-Phospho-beta-D-ribosylamine in the cytosol. Glutamine phosphoribosyldiphosphate amidotransferase (EC 2.4.2.14), no gene assigned. Rhea 14905, 14906; KEGG R01072; MetaNetX MNXR100287.
- ATP + Glycine + 5-Phospho-beta-D-ribosylamine <-> ADP + N1-(5-Phospho-D-ribosyl)glycinamide + H+ + Phosphate in the cytosol. Phosphoribosylglycinamide synthase (EC 6.3.4.13), encoded by NODE_12_length_7176_cov_1_723764_1 or NODE_85_length_3587_cov_1_498006_1. KEGG R04144; MetaNetX MNXR103139.
- (S)-Dihydroorotate + O2 -> Hydrogen peroxide + Orotate in the cytosol. Dihydoorotic acid dehydrogenase  irreversible (EC 1.3.99.11), encoded by NODE_47_length_4608_cov_1_976385_3. Rhea 15441, 15442; MetaNetX MNXR97426.
- H2O + IMP + NAD+ -> H+ + NADH + Xanthosine 5'-phosphate in the cytosol. IMP dehydrogenase (EC 1.1.1.205), encoded by NODE_244_length_2159_cov_1_410183_2 or NODE_370_length_1604_cov_2_275704_2. Rhea 11708, 11709; KEGG R01130; MetaNetX MNXR100830.
- ATP + Ammonium + Xanthosine 5'-phosphate -> AMP + GMP + 2 H+ + Diphosphate in the cytosol. GMP synthase (EC 6.3.5.2), no gene assigned. Rhea 18301, 18302; KEGG R01230; MetaNetX MNXR100383.
- H+ + Orotidine 5'-phosphate -> CO2 + UMP in the cytosol. Orotidine-5'-phosphate decarboxylase (EC 4.1.1.23), encoded by NODE_18_length_6451_cov_1_926577_8. Rhea 11596, 11597; KEGG R00965; MetaNetX MNXR102190.
- 5-amino-1-(5-phospho-D-ribosyl)imidazole-4-carboxylate + L-Aspartate + ATP -> (S)-2-[5-Amino-1-(5-phospho-D-ribosyl)imidazole-4-carboxamido]succinate + ADP + H+ + Phosphate in the cytosol. Phosphoribosylaminoimidazolesuccinocarboxamide synthase (EC 6.3.2.6), no gene assigned. Rhea 22628, 22629; KEGG R04591; MetaNetX MNXR108987.

Genes: NODE_252_length_2106_cov_1_452932_1, NODE_278_length_1969_cov_1_349366_1, NODE_137_length_2983_cov_1_903648_1, NODE_64_length_3961_cov_1_885685_2, NODE_302_length_1884_cov_1_834532_1, NODE_47_length_4608_cov_1_976385_3, NODE_12_length_7176_cov_1_723764_3, NODE_244_length_2159_cov_1_410183_2, NODE_370_length_1604_cov_2_275704_2, NODE_18_length_6451_cov_1_926577_8, NODE_12_length_7176_cov_1_723764_1, NODE_85_length_3587_cov_1_498006_1, NODE_20_length_6179_cov_1_748115_2, NODE_216_length_2317_cov_0_852232_2

Subsystem: Purine and Pyrimidine Biosynthesis